Fatty acid metabolism - Octadecabacter arcticus
KEGG pathway oar01212
Organism: Octadecabacter arcticus (Prokaryotes > Bacteria > Alphaproteobacteria > Octadecabacter)
Projected from a reference pathway through KEGG orthologs, so not all of it need apply to this organism.
Class: Pathway map

Fatty acid biosynthesis, elongation (module M00083, complete in this genome):
Step 1: Acetyl-[acyl-carrier protein] + Malonyl-[acyl-carrier protein] => Acetoacetyl-[acp]. Acetyl-[acyl-carrier protein] + Malonyl-[acyl-carrier protein] <=> Acetoacetyl-[acp] + CO2 + Acyl-carrier protein (R04355, EC 2.3.1.179, 2.3.1.41). Catalysed by 3-oxoacyl-[acyl-carrier-protein] synthase I: fabB (OA238_c30590); 3-oxoacyl-[acyl-carrier-protein] synthase II: fabF1 (OA238_c10770).
Step 2: Acetoacetyl-[acp] => (3R)-3-Hydroxybutanoyl-[acyl-carrier protein]. (3R)-3-Hydroxybutanoyl-[acyl-carrier protein] + NADP+ <=> Acetoacetyl-[acp] + NADPH + H+ (R04533, EC 1.1.1.100). Catalysed by 3-oxoacyl-[acyl-carrier protein] reductase: fabG1 (OA238_c10740), OA238_c28430, OA238_c35090.
Step 3: (3R)-3-Hydroxybutanoyl-[acyl-carrier protein] => But-2-enoyl-[acyl-carrier protein]. (3R)-3-Hydroxybutanoyl-[acyl-carrier protein] <=> But-2-enoyl-[acyl-carrier protein] + H2O (R04428, EC 4.2.1.59). Catalysed by 3-hydroxyacyl-[acyl-carrier protein] dehydratase / trans-2-decenoyl-[acyl-carrier protein] isomerase: fabA (OA238_c30560); 3-hydroxyacyl-[acyl-carrier-protein] dehydratase: fabZ (OA238_c21600).
Step 4: But-2-enoyl-[acyl-carrier protein] => Butyryl-[acp]. Butyryl-[acp] + NAD+ <=> But-2-enoyl-[acyl-carrier protein] + NADH + H+ (R04429, EC 1.3.1.9). Catalysed by enoyl-[acyl-carrier protein] reductase I: fabI2 (OA238_c22390), fabI1 (OA238_c30600). Alternatively: Butyryl-[acp] + NADP+ <=> But-2-enoyl-[acyl-carrier protein] + NADPH + H+ (R04430, EC 1.3.1.10). Catalysed by enoyl-[acyl-carrier protein] reductase I: fabI2, fabI1.
Step 5: Butyryl-[acp] + Malonyl-[acyl-carrier protein] => 3-Oxohexanoyl-[acp]. Butyryl-[acp] + Malonyl-[acyl-carrier protein] <=> 3-Oxohexanoyl-[acp] + CO2 + Acyl-carrier protein (R04952, EC 2.3.1.179, 2.3.1.41). Catalysed by 3-oxoacyl-[acyl-carrier-protein] synthase I: fabB; 3-oxoacyl-[acyl-carrier-protein] synthase II: fabF1.
Step 6: 3-Oxohexanoyl-[acp] => (3R)-3-Hydroxyhexanoyl-[acyl-carrier protein]. (3R)-3-Hydroxyhexanoyl-[acyl-carrier protein] + NADP+ <=> 3-Oxohexanoyl-[acp] + NADPH + H+ (R04953, EC 1.1.1.100). Catalysed by 3-oxoacyl-[acyl-carrier protein] reductase: fabG1, OA238_c28430, OA238_c35090.
Step 7: (3R)-3-Hydroxyhexanoyl-[acyl-carrier protein] => trans-Hex-2-enoyl-[acp]. (3R)-3-Hydroxyhexanoyl-[acyl-carrier protein] <=> trans-Hex-2-enoyl-[acp] + H2O (R04954, EC 4.2.1.59). Catalysed by 3-hydroxyacyl-[acyl-carrier protein] dehydratase / trans-2-decenoyl-[acyl-carrier protein] isomerase: fabA; 3-hydroxyacyl-[acyl-carrier-protein] dehydratase: fabZ.
Step 8: trans-Hex-2-enoyl-[acp] => Hexanoyl-[acp]. Hexanoyl-[acp] + NAD+ <=> trans-Hex-2-enoyl-[acp] + NADH + H+ (R04955, EC 1.3.1.9). Catalysed by enoyl-[acyl-carrier protein] reductase I: fabI2, fabI1. Alternatively: Hexanoyl-[acp] + NADP+ <=> trans-Hex-2-enoyl-[acp] + NADPH + H+ (R04956, EC 1.3.1.10). Catalysed by enoyl-[acyl-carrier protein] reductase I: fabI2, fabI1.
Step 9: Hexanoyl-[acp] + Malonyl-[acyl-carrier protein] => 3-Oxooctanoyl-[acp]. Hexanoyl-[acp] + Malonyl-[acyl-carrier protein] <=> 3-Oxooctanoyl-[acp] + CO2 + Acyl-carrier protein (R04957, EC 2.3.1.179, 2.3.1.41). Catalysed by 3-oxoacyl-[acyl-carrier-protein] synthase I: fabB; 3-oxoacyl-[acyl-carrier-protein] synthase II: fabF1.
Step 10: 3-Oxooctanoyl-[acp] => (3R)-3-Hydroxyoctanoyl-[acyl-carrier protein]. (3R)-3-Hydroxyoctanoyl-[acyl-carrier protein] + NADP+ <=> 3-Oxooctanoyl-[acp] + NADPH + H+ (R04536, EC 1.1.1.100). Catalysed by 3-oxoacyl-[acyl-carrier protein] reductase: fabG1, OA238_c28430, OA238_c35090.
Step 11: (3R)-3-Hydroxyoctanoyl-[acyl-carrier protein] => trans-Oct-2-enoyl-[acp]. (3R)-3-Hydroxyoctanoyl-[acyl-carrier protein] <=> trans-Oct-2-enoyl-[acp] + H2O (R04537, EC 4.2.1.59). Catalysed by 3-hydroxyacyl-[acyl-carrier protein] dehydratase / trans-2-decenoyl-[acyl-carrier protein] isomerase: fabA; 3-hydroxyacyl-[acyl-carrier-protein] dehydratase: fabZ.
Step 12: trans-Oct-2-enoyl-[acp] => Octanoyl-[acp]. Octanoyl-[acp] + NAD+ <=> trans-Oct-2-enoyl-[acp] + NADH + H+ (R04958, EC 1.3.1.9). Catalysed by enoyl-[acyl-carrier protein] reductase I: fabI2, fabI1. Alternatively: Octanoyl-[acp] + NADP+ <=> trans-Oct-2-enoyl-[acp] + NADPH + H+ (R04959, EC 1.3.1.10). Catalysed by enoyl-[acyl-carrier protein] reductase I: fabI2, fabI1.
Step 13: Octanoyl-[acp] + Malonyl-[acyl-carrier protein] => 3-Oxodecanoyl-[acp]. Octanoyl-[acp] + Malonyl-[acyl-carrier protein] <=> 3-Oxodecanoyl-[acp] + CO2 + Acyl-carrier protein (R04960, EC 2.3.1.179, 2.3.1.41). Catalysed by 3-oxoacyl-[acyl-carrier-protein] synthase I: fabB; 3-oxoacyl-[acyl-carrier-protein] synthase II: fabF1.
Step 14: 3-Oxodecanoyl-[acp] => (3R)-3-Hydroxydecanoyl-[acyl-carrier protein]. (3R)-3-Hydroxydecanoyl-[acyl-carrier protein] + NADP+ <=> 3-Oxodecanoyl-[acp] + NADPH (R04534, EC 1.1.1.100). Catalysed by 3-oxoacyl-[acyl-carrier protein] reductase: fabG1, OA238_c28430, OA238_c35090.
Step 15: (3R)-3-Hydroxydecanoyl-[acyl-carrier protein] => trans-Dec-2-enoyl-[acp]. (3R)-3-Hydroxydecanoyl-[acyl-carrier protein] <=> trans-Dec-2-enoyl-[acp] + H2O (R04535, EC 4.2.1.59). Catalysed by 3-hydroxyacyl-[acyl-carrier protein] dehydratase / trans-2-decenoyl-[acyl-carrier protein] isomerase: fabA; 3-hydroxyacyl-[acyl-carrier-protein] dehydratase: fabZ.
Step 16: trans-Dec-2-enoyl-[acp] => Decanoyl-[acp]. Decanoyl-[acp] + NAD+ <=> trans-Dec-2-enoyl-[acp] + NADH + H+ (R04961, EC 1.3.1.9). Catalysed by enoyl-[acyl-carrier protein] reductase I: fabI2, fabI1. Alternatively: Decanoyl-[acp] + NADP+ <=> trans-Dec-2-enoyl-[acp] + NADPH + H+ (R04962, EC 1.3.1.10). Catalysed by enoyl-[acyl-carrier protein] reductase I: fabI2, fabI1.
Step 17: Decanoyl-[acp] + Malonyl-[acyl-carrier protein] => 3-Oxododecanoyl-[acp]. Decanoyl-[acp] + Malonyl-[acyl-carrier protein] <=> 3-Oxododecanoyl-[acp] + CO2 + Acyl-carrier protein (R04963, EC 2.3.1.179, 2.3.1.41). Catalysed by 3-oxoacyl-[acyl-carrier-protein] synthase I: fabB; 3-oxoacyl-[acyl-carrier-protein] synthase II: fabF1.
Step 18: 3-Oxododecanoyl-[acp] => (3R)-3-Hydroxydodecanoyl-[acyl-carrier protein]. (3R)-3-Hydroxydodecanoyl-[acyl-carrier protein] + NADP+ <=> 3-Oxododecanoyl-[acp] + NADPH + H+ (R04964, EC 1.1.1.100). Catalysed by 3-oxoacyl-[acyl-carrier protein] reductase: fabG1, OA238_c28430, OA238_c35090.
Step 19: (3R)-3-Hydroxydodecanoyl-[acyl-carrier protein] => trans-Dodec-2-enoyl-[acp]. (3R)-3-Hydroxydodecanoyl-[acyl-carrier protein] <=> trans-Dodec-2-enoyl-[acp] + H2O (R04965, EC 4.2.1.59). Catalysed by 3-hydroxyacyl-[acyl-carrier protein] dehydratase / trans-2-decenoyl-[acyl-carrier protein] isomerase: fabA; 3-hydroxyacyl-[acyl-carrier-protein] dehydratase: fabZ.
Step 20: trans-Dodec-2-enoyl-[acp] => Dodecanoyl-[acyl-carrier protein]. Dodecanoyl-[acyl-carrier protein] + NAD+ <=> trans-Dodec-2-enoyl-[acp] + NADH + H+ (R04724, EC 1.3.1.9). Catalysed by enoyl-[acyl-carrier protein] reductase I: fabI2, fabI1. Alternatively: Dodecanoyl-[acyl-carrier protein] + NADP+ <=> trans-Dodec-2-enoyl-[acp] + NADPH + H+ (R04725, EC 1.3.1.10). Catalysed by enoyl-[acyl-carrier protein] reductase I: fabI2, fabI1.
Step 21: Dodecanoyl-[acyl-carrier protein] + Malonyl-[acyl-carrier protein] => 3-Oxotetradecanoyl-[acp]. Dodecanoyl-[acyl-carrier protein] + Malonyl-[acyl-carrier protein] <=> 3-Oxotetradecanoyl-[acp] + CO2 + Acyl-carrier protein (R04726, EC 2.3.1.179, 2.3.1.41). Catalysed by 3-oxoacyl-[acyl-carrier-protein] synthase I: fabB; 3-oxoacyl-[acyl-carrier-protein] synthase II: fabF1.
Step 22: 3-Oxotetradecanoyl-[acp] => (3R)-3-Hydroxytetradecanoyl-[acyl-carrier protein]. (3R)-3-Hydroxytetradecanoyl-[acyl-carrier protein] + NADP+ <=> 3-Oxotetradecanoyl-[acp] + NADPH + H+ (R04566, EC 1.1.1.100). Catalysed by 3-oxoacyl-[acyl-carrier protein] reductase: fabG1, OA238_c28430, OA238_c35090.
Step 23: (3R)-3-Hydroxytetradecanoyl-[acyl-carrier protein] => trans-Tetradec-2-enoyl-[acp]. (3R)-3-Hydroxytetradecanoyl-[acyl-carrier protein] <=> trans-Tetradec-2-enoyl-[acp] + H2O (R04568, EC 4.2.1.59). Catalysed by 3-hydroxyacyl-[acyl-carrier protein] dehydratase / trans-2-decenoyl-[acyl-carrier protein] isomerase: fabA; 3-hydroxyacyl-[acyl-carrier-protein] dehydratase: fabZ.
Step 24: trans-Tetradec-2-enoyl-[acp] => Tetradecanoyl-[acp]. Tetradecanoyl-[acp] + NAD+ <=> trans-Tetradec-2-enoyl-[acp] + NADH + H+ (R04966, EC 1.3.1.9). Catalysed by enoyl-[acyl-carrier protein] reductase I: fabI2, fabI1. Alternatively: Tetradecanoyl-[acp] + NADP+ <=> trans-Tetradec-2-enoyl-[acp] + NADPH + H+ (R04967, EC 1.3.1.10). Catalysed by enoyl-[acyl-carrier protein] reductase I: fabI2, fabI1.
Step 25: Tetradecanoyl-[acp] + Malonyl-[acyl-carrier protein] => 3-Oxohexadecanoyl-[acp]. Tetradecanoyl-[acp] + Malonyl-[acyl-carrier protein] <=> 3-Oxohexadecanoyl-[acp] + CO2 + Acyl-carrier protein (R04968, EC 2.3.1.179, 2.3.1.41). Catalysed by 3-oxoacyl-[acyl-carrier-protein] synthase I: fabB; 3-oxoacyl-[acyl-carrier-protein] synthase II: fabF1.
Step 26: 3-Oxohexadecanoyl-[acp] => (3R)-3-Hydroxypalmitoyl-[acyl-carrier protein]. (3R)-3-Hydroxypalmitoyl-[acyl-carrier protein] + NADP+ <=> 3-Oxohexadecanoyl-[acp] + NADPH + H+ (R04543, EC 1.1.1.100). Catalysed by 3-oxoacyl-[acyl-carrier protein] reductase: fabG1, OA238_c28430, OA238_c35090.
Step 27: (3R)-3-Hydroxypalmitoyl-[acyl-carrier protein] => trans-Hexadec-2-enoyl-[acp]. (3R)-3-Hydroxypalmitoyl-[acyl-carrier protein] <=> trans-Hexadec-2-enoyl-[acp] + H2O (R04544, EC 4.2.1.59). Catalysed by 3-hydroxyacyl-[acyl-carrier protein] dehydratase / trans-2-decenoyl-[acyl-carrier protein] isomerase: fabA; 3-hydroxyacyl-[acyl-carrier-protein] dehydratase: fabZ.
Step 28: trans-Hexadec-2-enoyl-[acp] => Hexadecanoyl-[acp]. Hexadecanoyl-[acp] + NAD+ <=> trans-Hexadec-2-enoyl-[acp] + NADH + H+ (R04969, EC 1.3.1.9). Catalysed by enoyl-[acyl-carrier protein] reductase I: fabI2, fabI1. Alternatively: Hexadecanoyl-[acp] + NADP+ <=> trans-Hexadec-2-enoyl-[acp] + NADPH + H+ (R04970, EC 1.3.1.10). Catalysed by enoyl-[acyl-carrier protein] reductase I: fabI2, fabI1.

beta-Oxidation (module M00087, partly present):
Step 1: Palmitoyl-CoA => trans-Hexadec-2-enoyl-CoA. Palmitoyl-CoA + FAD <=> trans-Hexadec-2-enoyl-CoA + FADH2 (R01279, EC 1.3.8.7). Catalysed by acyl-CoA dehydrogenase: OA238_c47100.
Step 2: trans-Hexadec-2-enoyl-CoA <=> (S)-3-Hydroxyhexadecanoyl-CoA. (S)-3-Hydroxyhexadecanoyl-CoA <=> trans-Hexadec-2-enoyl-CoA + H2O (R04738, EC 4.2.1.17). Catalysed by 3-hydroxyacyl-CoA dehydrogenase / enoyl-CoA hydratase / 3-hydroxybutyryl-CoA epimerase: fadJ (OA238_c33070).
Step 3: (S)-3-Hydroxyhexadecanoyl-CoA <=> 3-Oxopalmitoyl-CoA. (S)-3-Hydroxyhexadecanoyl-CoA + NAD+ <=> 3-Oxopalmitoyl-CoA + NADH + H+ (R04737, EC 1.1.1.35). Catalysed by 3-hydroxyacyl-CoA dehydrogenase / enoyl-CoA hydratase / 3-hydroxybutyryl-CoA epimerase: fadJ.
Step 4: 3-Oxopalmitoyl-CoA <=> Tetradecanoyl-CoA + Acetyl-CoA. Reaction R03991. No gene is listed for this step.
Step 5: Tetradecanoyl-CoA => trans-Tetradec-2-enoyl-CoA. Tetradecanoyl-CoA + FAD <=> trans-Tetradec-2-enoyl-CoA + FADH2 (R03990, EC 1.3.8.7). Catalysed by acyl-CoA dehydrogenase: OA238_c47100.
Step 6: trans-Tetradec-2-enoyl-CoA <=> (S)-3-Hydroxytetradecanoyl-CoA. (S)-3-Hydroxytetradecanoyl-CoA <=> trans-Tetradec-2-enoyl-CoA + H2O (R04740, EC 4.2.1.17). Catalysed by 3-hydroxyacyl-CoA dehydrogenase / enoyl-CoA hydratase / 3-hydroxybutyryl-CoA epimerase: fadJ.
Step 7: (S)-3-Hydroxytetradecanoyl-CoA <=> 3-Oxotetradecanoyl-CoA. (S)-3-Hydroxytetradecanoyl-CoA + NAD+ <=> 3-Oxotetradecanoyl-CoA + NADH (R04739, EC 1.1.1.35). Catalysed by 3-hydroxyacyl-CoA dehydrogenase / enoyl-CoA hydratase / 3-hydroxybutyryl-CoA epimerase: fadJ.
Step 8: 3-Oxotetradecanoyl-CoA <=> Lauroyl-CoA + Acetyl-CoA. Reaction R03858. No gene is listed for this step.
Step 9: Lauroyl-CoA => 2-trans-Dodecenoyl-CoA. Lauroyl-CoA + FAD <=> 2-trans-Dodecenoyl-CoA + FADH2 (R03857, EC 1.3.8.7). Catalysed by acyl-CoA dehydrogenase: OA238_c47100.
Step 10: 2-trans-Dodecenoyl-CoA <=> (S)-3-Hydroxydodecanoyl-CoA. (S)-3-Hydroxydodecanoyl-CoA <=> 2-trans-Dodecenoyl-CoA + H2O (R04170, EC 4.2.1.17). Catalysed by 3-hydroxyacyl-CoA dehydrogenase / enoyl-CoA hydratase / 3-hydroxybutyryl-CoA epimerase: fadJ.
Step 11: (S)-3-Hydroxydodecanoyl-CoA <=> 3-Oxododecanoyl-CoA. (S)-3-Hydroxydodecanoyl-CoA + NAD+ <=> 3-Oxododecanoyl-CoA + NADH + H+ (R04741, EC 1.1.1.35). Catalysed by 3-hydroxyacyl-CoA dehydrogenase / enoyl-CoA hydratase / 3-hydroxybutyryl-CoA epimerase: fadJ.
Step 12: 3-Oxododecanoyl-CoA <=> Decanoyl-CoA + Acetyl-CoA. Reaction R04742. No gene is listed for this step.
Step 13: Decanoyl-CoA => trans-Dec-2-enoyl-CoA. Decanoyl-CoA + FAD <=> trans-Dec-2-enoyl-CoA + FADH2 (R04754, EC 1.3.8.7). Catalysed by acyl-CoA dehydrogenase: OA238_c47100.
Step 14: trans-Dec-2-enoyl-CoA <=> (S)-Hydroxydecanoyl-CoA. (S)-Hydroxydecanoyl-CoA <=> trans-Dec-2-enoyl-CoA + H2O (R04744, EC 4.2.1.17). Catalysed by 3-hydroxyacyl-CoA dehydrogenase / enoyl-CoA hydratase / 3-hydroxybutyryl-CoA epimerase: fadJ.
Step 15: (S)-Hydroxydecanoyl-CoA <=> 3-Oxodecanoyl-CoA. Reaction R04743. No gene is listed for this step.
Step 16: 3-Oxodecanoyl-CoA <=> Octanoyl-CoA + Acetyl-CoA. Reaction R03778. No gene is listed for this step.
Step 17: Octanoyl-CoA => trans-Oct-2-enoyl-CoA. Octanoyl-CoA + FAD <=> trans-Oct-2-enoyl-CoA + FADH2 (R03777, EC 1.3.8.7). Catalysed by acyl-CoA dehydrogenase: OA238_c47100.
Step 18: trans-Oct-2-enoyl-CoA <=> (S)-3-Hydroxyoctanoyl-CoA. (S)-3-Hydroxyoctanoyl-CoA <=> trans-Oct-2-enoyl-CoA + H2O (R04746, EC 4.2.1.17). Catalysed by 3-hydroxyacyl-CoA dehydrogenase / enoyl-CoA hydratase / 3-hydroxybutyryl-CoA epimerase: fadJ.
Step 19: (S)-3-Hydroxyoctanoyl-CoA <=> 3-Oxooctanoyl-CoA. (S)-3-Hydroxyoctanoyl-CoA + NAD+ <=> 3-Oxooctanoyl-CoA + NADH + H+ (R04745, EC 1.1.1.35). Catalysed by 3-hydroxyacyl-CoA dehydrogenase / enoyl-CoA hydratase / 3-hydroxybutyryl-CoA epimerase: fadJ.
Step 20: 3-Oxooctanoyl-CoA <=> Hexanoyl-CoA + Acetyl-CoA. Reaction R04747. No gene is listed for this step.
Step 21: Hexanoyl-CoA => trans-Hex-2-enoyl-CoA. Hexanoyl-CoA + FAD <=> trans-Hex-2-enoyl-CoA + FADH2 (R04751, EC 1.3.8.7). Catalysed by acyl-CoA dehydrogenase: OA238_c47100.
Step 22: trans-Hex-2-enoyl-CoA <=> (S)-Hydroxyhexanoyl-CoA. (S)-Hydroxyhexanoyl-CoA <=> trans-Hex-2-enoyl-CoA + H2O (R04749, EC 4.2.1.17). Catalysed by 3-hydroxyacyl-CoA dehydrogenase / enoyl-CoA hydratase / 3-hydroxybutyryl-CoA epimerase: fadJ.
Step 23: (S)-Hydroxyhexanoyl-CoA <=> 3-Oxohexanoyl-CoA. (S)-Hydroxyhexanoyl-CoA + NAD+ <=> 3-Oxohexanoyl-CoA + NADH + H+ (R04748, EC 1.1.1.35). Catalysed by 3-hydroxyacyl-CoA dehydrogenase / enoyl-CoA hydratase / 3-hydroxybutyryl-CoA epimerase: fadJ.
Step 24: 3-Oxohexanoyl-CoA <=> Butanoyl-CoA + Acetyl-CoA. Acetyl-CoA + Butanoyl-CoA <=> CoA + 3-Oxohexanoyl-CoA (R01177, EC 2.3.1.9). Catalysed by acetyl-CoA C-acetyltransferase: OA238_160p1440, phaA1 (OA238_c00230), fadA (OA238_c33060), phaA2 (OA238_c37860), thlA (OA238_c40960), OA238_c42670.
Step 25: Butanoyl-CoA <=> Crotonoyl-CoA. Butanoyl-CoA + FAD <=> FADH2 + Crotonoyl-CoA (R01175, EC 1.3.8.7). Catalysed by acyl-CoA dehydrogenase: OA238_c47100.
Step 26: Crotonoyl-CoA <=> (S)-3-Hydroxybutanoyl-CoA. (S)-3-Hydroxybutanoyl-CoA <=> Crotonoyl-CoA + H2O (R03026, EC 4.2.1.17). Catalysed by 3-hydroxyacyl-CoA dehydrogenase / enoyl-CoA hydratase / 3-hydroxybutyryl-CoA epimerase: fadJ.
Step 27: (S)-3-Hydroxybutanoyl-CoA <=> Acetoacetyl-CoA. (S)-3-Hydroxybutanoyl-CoA + NAD+ <=> Acetoacetyl-CoA + NADH + H+ (R01975, EC 1.1.1.35). Catalysed by 3-hydroxyacyl-CoA dehydrogenase / enoyl-CoA hydratase / 3-hydroxybutyryl-CoA epimerase: fadJ.
Step 28: Acetoacetyl-CoA <=> Acetyl-CoA. 2 Acetyl-CoA <=> CoA + Acetoacetyl-CoA (R00238, EC 2.3.1.9). Catalysed by acetyl-CoA C-acetyltransferase: OA238_160p1440, phaA1, fadA, phaA2, thlA, OA238_c42670.

Fatty acid biosynthesis, initiation (module M00082, partly present):
Step 1: Acetyl-CoA => Malonyl-CoA. ATP + Acetyl-CoA + HCO3- <=> ADP + Orthophosphate + Malonyl-CoA (R00742, EC 6.4.1.2). Catalysed by acetyl-CoA carboxylase, biotin carboxylase subunit: accC2 (OA238_c25080), accC3 (OA238_c42840); acetyl-CoA carboxylase carboxyl transferase subunit alpha: accA (OA238_c37270); acetyl-CoA carboxylase carboxyl transferase subunit beta: accD (OA238_c01260).
Step 2: Malonyl-CoA => Malonyl-[acyl-carrier protein]. Malonyl-CoA + Acyl-carrier protein <=> CoA + Malonyl-[acyl-carrier protein] (R01626, EC 2.3.1.39). Catalysed by [acyl-carrier-protein] S-malonyltransferase: OA238_c10730.
Step 3: From the substrate of step 1: Acetyl-CoA => Acetyl-[acyl-carrier protein]. Reaction R01624. No gene is listed for this step.
Step 4: Acetyl-[acyl-carrier protein] + Malonyl-[acyl-carrier protein] => Acetoacetyl-[acp]. Reaction R04355 (fabB, fabF1), as in step 1 of module M00083.
  Alternative to steps 3-4: Acetyl-CoA + Malonyl-[acyl-carrier protein] => Acetoacetyl-[acp]. Acetyl-CoA + Malonyl-[acyl-carrier protein] <=> Acetoacetyl-[acp] + CoA + CO2 (R10707, EC 2.3.1.180). Catalysed by 3-oxoacyl-[acyl-carrier-protein] synthase III: fabH (OA238_c22820).

Further reactions:
  Hexadecanoic acid => Palmitoyl-CoA. ATP + Hexadecanoic acid + CoA <=> AMP + Palmitoyl-CoA + Diphosphate (R01280, EC 6.2.1.3). Catalysed by long-chain-fatty-acid---CoA ligase: OA238_c42680.
  Hexadecanoyl-[acp] => 3-Oxostearoyl-[acp]. Hexadecanoyl-[acp] + Malonyl-[acyl-carrier protein] <=> 3-Oxostearoyl-[acp] + Acyl-carrier protein + CO2 (R07762, EC 2.3.1.179, 2.3.1.41). Catalysed by 3-oxoacyl-[acyl-carrier-protein] synthase I: fabB; 3-oxoacyl-[acyl-carrier-protein] synthase II: fabF1.
  3-Oxostearoyl-[acp] => (3R)-3-Hydroxyoctadecanoyl-[acyl-carrier protein]. 3-Oxostearoyl-[acp] + NADPH + H+ <=> (3R)-3-Hydroxyoctadecanoyl-[acyl-carrier protein] + NADP+ (R07763, EC 1.1.1.100). Catalysed by 3-oxoacyl-[acyl-carrier protein] reductase: fabG1, OA238_c28430, OA238_c35090.
  (3R)-3-Hydroxyoctadecanoyl-[acyl-carrier protein] => (2E)-Octadecenoyl-[acp]. (3R)-3-Hydroxyoctadecanoyl-[acyl-carrier protein] <=> (2E)-Octadecenoyl-[acp] + H2O (R07764, EC 2.3.1.-, 4.2.1.-). Catalysed by 3-hydroxyacyl-[acyl-carrier-protein] dehydratase: fabZ.
  (2E)-Octadecenoyl-[acp] => Octadecanoyl-[acyl-carrier protein]. (2E)-Octadecenoyl-[acp] + NADH + H+ <=> Octadecanoyl-[acyl-carrier protein] + NAD+ (R07765, EC 1.3.1.9). Catalysed by enoyl-[acyl-carrier protein] reductase I: fabI2, fabI1.

Modules complete in this genome:
  beta-Oxidation, acyl-CoA synthesis (M00086)
  Fatty acid biosynthesis, elongation (M00083)
